# Cardiolipin Biosynthesis CL(i-12:0/i-15:0/a-21:0/i-15:0) (SMP0052113, PW053021)

Organism: Homo sapiens
Category: Disease

## Steps
1. NADH + Dihydroxyacetone phosphate + Hydrogen Ion => NAD + Glycerol 3-phosphate; enzyme: Glycerol-3-phosphate dehydrogenase [NAD(+)], cytoplasmic (GPD1)
2. Isododecanoyl-CoA + Glycerol 3-phosphate => Coenzyme A + LPA(i-12:0/0:0); enzyme: Glycerol-3-phosphate acyltransferase 1, mitochondrial (GPAM)
3. LPA(i-12:0/0:0) + Isopentadecanoyl-CoA => Coenzyme A + PA(i-12:0/i-15:0); enzyme: 1-acyl-sn-glycerol-3-phosphate acyltransferase epsilon (AGPAT5)
4. Cytidine triphosphate + PA(i-12:0/i-15:0) => Pyrophosphate + CDP-DG(i-12:0/i-15:0); enzyme: Phosphatidate cytidylyltransferase 2 (CDS2); EC 2.7.7.41
5. Glycerol 3-phosphate + CDP-DG(i-12:0/i-15:0) => PGP(i-12:0/i-15:0) + Cytidine monophosphate; enzyme: CDP-diacylglycerol--glycerol-3-phosphate 3-phosphatidyltransferase, mitochondrial (PGS1); EC 2.7.8.5
6. PGP(i-12:0/i-15:0) + Water => PG(i-12:0/i-15:0) + Phosphate; enzyme: Phosphatidylglycerophosphatase and protein-tyrosine phosphatase 1 (PTPMT1)
7. PG(i-12:0/i-15:0) + CDP-DG(a-21:0/i-15:0) => Cytidine monophosphate + CL(i-12:0/i-15:0/a-21:0/i-15:0); enzyme: Cardiolipin synthase (CRLS1)

## Linked pathways
Glycolysis via Dihydroxyacetone phosphate

## Proteins
Phosphatidate cytidylyltransferase 2 (CDS2, O95674); Cardiolipin synthase (CRLS1, Q9UJA2); CDP-diacylglycerol--glycerol-3-phosphate 3-phosphatidyltransferase, mitochondrial (PGS1, Q32NB8); Glycerol-3-phosphate acyltransferase 1, mitochondrial (GPAM, Q9HCL2); Glycerol-3-phosphate dehydrogenase [NAD(+)], cytoplasmic (GPD1, P21695); Phosphatidylglycerophosphatase and protein-tyrosine phosphatase 1 (PTPMT1, Q8WUK0); 1-acyl-sn-glycerol-3-phosphate acyltransferase epsilon (AGPAT5, Q9NUQ2)

## Metabolites
CDP-DG(a-21:0/i-15:0); CDP-DG(i-12:0/i-15:0); CL(i-12:0/i-15:0/a-21:0/i-15:0); Coenzyme A; Cytidine monophosphate; Cytidine triphosphate; Dihydroxyacetone phosphate; Glycerol 3-phosphate; Hydrogen Ion; Isododecanoyl-CoA; Isopentadecanoyl-CoA; LPA(i-12:0/0:0); NAD; NADH; PA(i-12:0/i-15:0); PG(i-12:0/i-15:0); PGP(i-12:0/i-15:0); Phosphate; Pyrophosphate; Water

## Summary
Cardiolipin (CL) is an important component of the inner mitochondrial membrane where it constitutes about 20% of the total lipid composition. It is essential for the optimal function of numerous enzymes that are involved in mitochondrial energy metabolism. (Wikipedia) Cardiolipin biosynthesis occurs mainly in the mitochondria, but there also exists an alternative synthesis route for CDP-diacylglycerol that takes place in the endoplasmic reticulum. This second route may supplement this pathway. All membrane-localized enzymes are coloured dark green in the image. First, dihydroxyacetone phosphate (or glycerone phosphate) from glycolysis is used by the cytosolic enzyme glycerol-3-phosphate dehydrogenase [NAD(+)] to synthesize sn-glycerol 3-phosphate. Second, the mitochondrial outer membrane enzyme glycerol-3-phosphate acyltransferase esterifies an acyl-group to the sn-1 position of sn-glycerol 3-phosphate to form 1-acyl-sn-glycerol 3-phosphate (lysophosphatidic acid or LPA). Third, the enzyme 1-acyl-sn-glycerol-3-phosphate acyltransferase converts LPA into phosphatidic acid (PA or 1,2-diacyl-sn-glycerol 3-phosphate) by esterifying an acyl-group to the sn-2 position of the glycerol backbone. PA is then transferred to the inner mitochondrial membrane to continue cardiolipin synthesis. Fourth, magnesium-dependent phosphatidate cytidylyltransferase catalyzes the conversion of PA into CDP-diacylglycerol. Fifth, CDP-diacylglycerol--glycerol-3-phosphate 3-phosphatidyltransferase synthesizes phosphatidylglycerophosphate (PGP). Sixth, phosphatidylglycerophosphatase and protein-tyrosine phosphatase dephosphorylates PGP to form phosphatidylglycerol (PG). Last, cardiolipin synthase catalyzes the synthesis of cardiolipin by transferring a phosphatidyl group from a second CDP-diacylglycerol to PG. It requires a divalent metal cation cofactor. Newly synthesized cardiolipins undergo remodeling, a process carried out by the enzyme tafazzin. A mutated tafazzin gene disrupts this post-synthetic remodeling and causes Barth syndrome (BTHS), an X-linked human disease (PMID: 16973164). BTHS patients seem to lack acyl specificity and consequently, many potential cardiolipin species can exist (PMID: 16226238).

## References
PMID 16678169, PMID 21173190, PMID 22409430, PMID 18238778, PMID 16460752, PMID 24549054, PMID 7772607, PMID 14702039, PMID 17974005